One subsystem of Path2Models BMID000000140371, a genome-scale metabolic model of Nostoc punctiforme (strain ATCC 29133 / PCC 73102): 16 reactions and 24 genes.
The model assigns no subsystems; reactions are grouped by the KEGG pathway of their KEGG reaction, so a group may be only a fragment of its pathway. Arrows are two-way because the pipeline did not curate directions.

- H(+) + alpha-D-glucose 6-phosphate(2-) + ADP <-> ATP + alpha-D-glucose in the intracellular. ATP:alpha-D-glucose 6-phosphotransferase (EC 2.7.1.1, 2.7.1.2), encoded by Npun_R0329 or Npun_R0668 or Npun_R5075 or Npun_R1878. KEGG R01786.
- H2O + alpha-D-glucose 6-phosphate(2-) <-> phosphate + alpha-D-glucose in the intracellular. alpha-D-Glucose 6-phosphate phosphohydrolase (EC 3.1.3.9), encoded by Npun_R0329 or Npun_R0668 or Npun_R1878 or Npun_R5075. KEGG R01788.
- H(+) + diphosphate(3-) + UDP-D-glucose(2-) <-> H(+) + UTP (3-) + alpha-D-glucose 1-phosphate(2-) in the intracellular. UTP:alpha-D-glucose-1-phosphate uridylyltransferase (EC 2.7.7.9), encoded by Npun_F1146 or MetaCyc_GJNP_1124_MONOMER. KEGG R00289.
- alpha-D-galactose 1-phosphate(2-) + UDP-D-glucose(2-) <-> alpha-D-glucose 1-phosphate(2-) + UDP-alpha-D-galactose in the intracellular. UDP-glucose:alpha-D-galactose-1-phosphate uridylyltransferase (EC 2.7.7.12), encoded by Npun_F0208 or MetaCyc_GJNP_202_MONOMER. KEGG R00955.
- alpha-D-glucose 6-phosphate(2-) <-> alpha-D-glucose 1-phosphate(2-) in the intracellular. alpha-D-Glucose 1-phosphate 1,6-phosphomutase (EC 5.4.2.10, 5.4.2.2, 5.4.2.5, 5.4.2.6, 5.4.2.8), encoded by MetaCyc_GJNP_4342_MONOMER. KEGG R00959.
- UDP-D-glucose(2-) <-> UDP-alpha-D-galactose in the intracellular. UDP-glucose 4-epimerase (EC 5.1.3.2), encoded by Npun_F0222 or Npun_F4853 or Npun_R4141 or MetaCyc_GJNP_216_MONOMER or MetaCyc_GJNP_673_MONOMER or MetaCyc_GJNP_1056_MONOMER or MetaCyc_GJNP_2358_MONOMER or MetaCyc_GJNP_4010_MONOMER or MetaCyc_GJNP_4726_MONOMER. KEGG R00291.
- H(+) + diphosphate(3-) + UDP-alpha-D-galactose <-> H(+) + UTP (3-) + alpha-D-galactose 1-phosphate(2-) in the intracellular. UTP:alpha-D-galactose-1-phosphate uridylyltransferase (EC 2.7.7.10), encoded by Npun_F0208. KEGG R00502.
- H(+) + alpha-D-galactose 1-phosphate(2-) + ADP <-> ATP + D-galactopyranose in the intracellular. ATP:D-galactose 1-phosphotransferase (EC 2.7.1.6), encoded by Npun_F0213. KEGG R01092.
- 2 H(+) + D-tagatose 1,6-bisphosphate + UDP <-> UTP (3-) + D-tagatofuranose 6-phosphate(2-) in the intracellular. UTP:D-Tagatose 6-phosphate 1-phosphotransferase (EC 2.7.1.11), encoded by Npun_R0482. KEGG R03238.
- H(+) + D-tagatose 1,6-bisphosphate + ADP <-> ATP + D-tagatofuranose 6-phosphate(2-) in the intracellular. ATP:D-tagatose-6-phosphate 1-phosphotransferase (EC 2.7.1.11, 2.7.1.144, 2.7.1.145, 2.7.1.56), encoded by Npun_R0482. KEGG R03236.
- 2 H(+) + D-tagatose 1,6-bisphosphate + CDP <-> CTP(3-) + D-tagatofuranose 6-phosphate(2-) in the intracellular. CTP:D-Tagatose 6-phosphate 1-phosphotransferase (EC 2.7.1.11), encoded by Npun_R0482. KEGG R03237.
- 2 H(+) + D-tagatose 1,6-bisphosphate + IDP <-> ITP(3-) + D-tagatofuranose 6-phosphate(2-) in the intracellular. ITP:D-Tagatose 6-phosphate 1-phosphotransferase (EC 2.7.1.11), encoded by Npun_R0482. KEGG R03239.
- D-tagatofuranose 6-phosphate(2-) <-> D-galactose 6-phosphate in the intracellular. D-Galactose 6-phosphate ketol-isomerase (EC 5.3.1.26), encoded by MetaCyc_GJNP_3885_MONOMER. KEGG R03240.
- UDP-alpha-D-galactose <-> UDP-alpha-D-galactofuranose in the intracellular. UDP-D-galactopyranose furanomutase (EC 5.4.99.9), encoded by MetaCyc_GJNP_214_MONOMER. KEGG R00505.
- sucrose + H2O <-> beta-D-fructofuranose + D-glucopyranose in the intracellular. sucrose glucohydrolase (EC 3.2.1.10, 3.2.1.20, 3.2.1.26, 3.2.1.48), encoded by Npun_R2454. KEGG R00801, R06087.
- H2O + N-acetyl-D-galactosamine 6-phosphate <-> acetate + D-galactosamine 6-phosphate in the intracellular. N-acetyl-D-galactosamine 6-phosphate amidohydrolase (EC 3.5.1.25), encoded by MetaCyc_GJNP_5143_MONOMER. KEGG R05168.

Genes: Npun_R0329, Npun_R0668, Npun_R5075, Npun_R1878, Npun_F1146, MetaCyc_GJNP_1124_MONOMER, Npun_R0482, Npun_R2454, Npun_F0222, Npun_F4853, Npun_R4141, MetaCyc_GJNP_216_MONOMER, MetaCyc_GJNP_673_MONOMER, MetaCyc_GJNP_1056_MONOMER, MetaCyc_GJNP_2358_MONOMER, MetaCyc_GJNP_4010_MONOMER, MetaCyc_GJNP_4726_MONOMER, Npun_F0208, MetaCyc_GJNP_202_MONOMER, Npun_F0213, MetaCyc_GJNP_3885_MONOMER, MetaCyc_GJNP_214_MONOMER, MetaCyc_GJNP_5143_MONOMER, MetaCyc_GJNP_4342_MONOMER

Subsystem: Galactose metabolism